AGORA2 Streptococcus mutans S1B: Reactions with no subsystem
Organism: Streptococcus mutans S1B
8 reactions and 12 genes.

- ADP [cytosol] + 4 H+ [extracellular space] + phosphate [cytosol] → ATP [cytosol] + H2O [cytosol] + 3 H+ [cytosol]. ATP synthase (four protons for one ATP) (EC 3.6.3.14), encoded by unknown genes and SMU102_RS03860 and unknown gene and (I6L88_RS02085 or SMU102_RS03865) and SMU102_RS03845 and SMU102_RS03850 and unknown gene and SMU102_RS03855.
- 2 H+ [cytosol] + 0.5 O2 [cytosol] + Ubiquinol-8 [cytosol] → H2O [cytosol] + 2 H+ [extracellular space] + Ubiquinone-8 [cytosol]. cytochrome oxidase bd (ubiquinol-8: 2 protons) (EC 1.10.3.14), encoded by unknown gene and SMU102_RS05930 and unknown genes and SMU102_RS05925.
- 2 Fe2+ + H+ + NAD+ ⇌ 2 Fe3+ + NADH in the cytosol. Fe2 NAD oxidoreductase, encoded by SMU102_RS06190.
- 0.0079397 10-Formyltetrahydrofolate + 0.0079397 2-Demethylmenaquinone 8 + 0.0079397 5-Methyltetrahydrofolate + 0.0079397 acyl carrier protein + 0.0018061 Peptidoglycan polymer (n subunits) + 0.0079397 Adenosylcobalamin + 0.0018061 Anteisoheptadecanoyllipoteichoic acid (n=24), linked, unsubstituted + 0.0018061 Anteisoheptadecanoyllipoteichoic acid (n=24), linked, N-acetyl-D-glucosamine + 0.0018061 Anteisoheptadecanoyllipoteichoic acid (n=24), linked, D-alanine substituted + 0.0018061 Anteisoheptadecanoyllipoteichoic acid (n=24), linked, glucose substituted + 0.26756 L-alanine + 0.0079397 S-Adenosyl-L-methionine + 0.1934 L-arginine + 0.14833 L-asparagine + 0.14833 L-aspartate + 41.2914 ATP + 0.0079397 calcium(2+) + 0.0079397 Chloride + 0.0085871 cardiolipin (tetraoctadecanoyl, n-C18:0) + 0.0085871 cardiolipin (14-methyl-hexadecanoyl, anteiso-C17) + 0.0085871 cardiolipin (15-methyl-hexadecanoyl, iso-C17) + 0.0079397 CoA + 0.0079397 Co2+ + 0.026124 CTP + 0.0079397 Cu2+ + 0.056954 L-cysteine + 0.016986 dATP + 0.0098908 dCTP + 0.0098908 dGTP + DNA replication + 0.016986 dTTP + 0.0079397 FAD + 0.0079397 Fe2+ + 0.0079397 Fe3+ + 0.261 L-glutamine + 0.261 L-glutamate + 0.40933 Glycine + 0.0018061 glycerol teichoic acid (n=45), linked, unsubstituted + 0.0018061 glycerol teichoic acid (n=45), linked, D-ala substituted + 0.0018061 glycerol teichoic acid (n=45), linked, glucose substituted + 0.0079397 Reduced glutathione + 0.042403 GTP + 41.257 H+ + 0.081948 L-histidine + 0.0018061 Isoheptadecanoyllipoteichoic acid (n=24), linked, unsubstituted + 0.0018061 Isoheptadecanoyllipoteichoic acid (n=24), linked, N-acetyl-D-glucosamine + 0.0018061 Isoheptadecanoyllipoteichoic acid (n=24), linked, D-alanine substituted + 0.0018061 Isoheptadecanoyllipoteichoic acid (n=24), linked, glucose substituted + 0.27043 L-isoleucine + 0.0079397 potassium + 0.34746 L-leucine + 0.3237 L-lysine + 0.1135 L-methionine + 0.0079397 magnesium + 0.0079397 Mn2+ + 0.0079397 Menaquinone 8 + 0.0079397 NAD+ + 0.0079397 NADP+ + 0.0085871 phosphatidylethanolamine (dioctadecanoyl, n-C18:0) + 0.0085871 Phosphatidylethanolamine (14-methyl-hexadecanoyl, anteiso-C17) + 0.0085871 Phosphatidylethanolamine (15-methyl-hexadecanoyl, iso-C17) + 0.0085871 Phosphatidylglycerol (dioctadecanoyl, n-C18:0) + 0.0085871 Phosphatidylglycerol (14-methyl-hexadecanoyl, anteiso-C17) + 0.0085871 Phosphatidylglycerol (15-methyl-hexadecanoyl, iso-C17) + 0.17619 L-phenylalanine + 0.0079397 Protoheme + 0.16103 L-proline + Protein biosynthesis + 0.0079397 Putrescine + 0.0079397 Pyridoxal 5-phosphate + 0.0079397 Ubiquinone-8 + 0.0079397 Riboflavin + RNA transcription + 0.21675 L-serine + 0.0079397 Siroheme + 0.0079397 sulfate + 0.0079397 Spermidine + 0.0018061 Stearoyllipoteichoic acid (n=24), linked, unsubstituted + 0.0018061 Stearoyllipoteichoic acid (n=24), linked, N-acetyl-D-glucosamine + 0.0018061 Stearoyllipoteichoic acid (n=24), linked, D-alanine substituted + 0.0018061 Stearoyllipoteichoic acid (n=24), linked, glucose substituted + 0.0018061 minor teichoic acid (acetylgalactosamine glucose phosphate, n=30) + 0.0079397 5,6,7,8-Tetrahydrofolate + 0.0079397 Thiamine diphosphate + 0.18684 L-threonine + 0.054496 L-tryptophan + 0.11104 L-tyrosine + 0.0018061 Undecaprenyl diphosphate + 0.028225 UTP + 0.30772 L-valine + 0.0079397 Zinc → 0.0072242 Peptidoglycan polymer (n-1 subunits) + 41.257 ADP + 0.0079397 apoprotein + Produced biomass + 0.0079397 Cobinamide + 0.0079397 5,6-Dimethylbenzimidazole + 45.354 H2O + 41.2491 phosphate + 0.1849 Diphosphate in the cytosol. bio1, no gene assigned.
- H+ + NADH + Riboflavin → NAD+ + Reduced riboflavin in the cytosol. flavin reductase (NAD) (EC 1.5.1.36, 1.5.1.41), encoded by SMU102_RS04660.
- H+ + Menaquinone 8 + NADH → Menaquinol 8 + NAD+ in the cytosol. NADH dehydrogenase (menaquinone-8 & 0 protons) (EC 1.6.5.3), encoded by I6L88_RS06350 or WP_018110174.1.
- H+ + NADH + Ubiquinone-8 → NAD+ + Ubiquinol-8 in the cytosol. NADH dehydrogenase (ubiquinone-8 ) (EC 1.6.5.3), encoded by WP_018110174.1 or I6L88_RS06350.
- 2-Demethylmenaquinone 8 + H+ + NADH → 2-Demethylmenaquinol 8 + NAD+ in the cytosol. NADH dehydrogenase (demethylmenaquinone-8 & 0 protons) (EC 1.6.5.3), encoded by WP_018110174.1 or I6L88_RS06350.